One subsystem of halo_keggmodel_20 (Halo-GEM), a genome-scale metabolic model of an organism that the file does not name: 18 reactions and 16 genes.

reaction | equation | compartment | EC | gene rule | PMID
5-amino-1-(5-phospho-D-ribosyl)imidazole formate-lyase (decarboxylating, 4-amino-2-methyl-5-phosphomethylpyrimidine-forming) | S-Adenosyl-L-methionine + Aminoimidazole ribotide <=> Formate + L-Methionine + CO + 4-Amino-2-methyl-5-(phosphooxymethyl)pyrimidine + 5'-Deoxyadenosine | system | 4.1.99.17 | g2916 | -
ATP:4-amino-5-hydroxymethyl-2-methylpyrimidine 5-phosphotransferase | ATP + 4-Amino-5-hydroxymethyl-2-methylpyrimidine <=> ADP + 4-Amino-2-methyl-5-(phosphooxymethyl)pyrimidine | system | 2.7.1.49 | g2152 or g1795 or g1907 | -
ATP:4-amino-2-methyl-5-phosphomethylpyrimidine phosphotransferase | ATP + 4-Amino-2-methyl-5-(phosphooxymethyl)pyrimidine <=> ADP + 4-Amino-5-hydroxymethyl-2-methylpyrimidine diphosphate | system | 2.7.4.7 | g2152 or g1795 or g1907 | -
2-methyl-4-amino-5-hydroxymethylpyrimidine-diphosphate:4-methyl-5-(2-phosphoethyl)-thiazole 2-methyl-4-aminopyridine-5-methenyltransferase | 4-Methyl-5-(2-phosphooxyethyl)thiazole + 4-Amino-5-hydroxymethyl-2-methylpyrimidine diphosphate <=> Diphosphate + Thiamin monophosphate | system | 2.5.1.3 | g2152 or g0344 or g1907 | -
Thiamin diphosphate phosphohydrolase | H2O + Thiamin diphosphate <=> Orthophosphate + Thiamin monophosphate | system | 3.6.1.15, 3.6.1.- | g0438 | -
ATP:thiamin-phosphate phosphotransferase | ATP + Thiamin monophosphate <=> ADP + Thiamin diphosphate | system | 2.7.4.16 | g0629 | -
ADP:thiamin-diphosphate phosphotransferase | ADP + Thiamin diphosphate <=> AMP + Thiamin triphosphate | system | 2.7.4.3 | g1134 | -
thiamin monophosphate phosphohydrolase | H2O + Thiamin monophosphate <=> Orthophosphate + Thiamine | system | 3.1.3.1, 3.1.3.2, 3.1.3.100 | g0438 | -
Thiamin hydrolase | H2O + Thiamine <=> H+ + 4-Amino-5-hydroxymethyl-2-methylpyrimidine + 5-(2-Hydroxyethyl)-4-methylthiazole | system | 3.5.99.2 | g2917 | -
4-amino-5-aminomethyl-2-methylpyrimidine aminohydrolase | H2O + 4-Amino-5-aminomethyl-2-methylpyrimidine <=> Ammonia + 4-Amino-5-hydroxymethyl-2-methylpyrimidine | system | 3.5.99.2, 3.5.99.- | g2917 | -
ATP:4-methyl-5-(2-hydroxyethyl)-thiazole 2-phosphotransferase | ATP + 5-(2-Hydroxyethyl)-4-methylthiazole <=> ADP + 4-Methyl-5-(2-phosphooxyethyl)thiazole | system | 2.7.1.50 | g2153 | -
2-methyl-4-amino-5-hydroxymethylpyrimidine-diphosphate:2-(2-carboxy-4-methylthiazol-5-yl)ethyl phosphate 2-methyl-4-aminopyrimidine-5-methenyltransferase | 4-Amino-5-hydroxymethyl-2-methylpyrimidine diphosphate + 2-(2-Carboxy-4-methylthiazol-5-yl)ethyl phosphate <=> CO2 + Diphosphate + Thiamin monophosphate | system | 2.5.1.3 | g2152 or g0344 or g1907 | -
1-Deoxy-D-xylulose-5-phosphate pyruvate-lyase (carboxylating) | Pyruvate + D-Glyceraldehyde 3-phosphate <=> CO2 + 1-Deoxy-D-xylulose 5-phosphate | system | 2.2.1.7 | g1736 | -
1-deoxy-D-xylulose 5-phosphate:thiol sulfurtransferase | 1-Deoxy-D-xylulose 5-phosphate + Iminoglycine + Thiocarboxy-[sulfur-carrier protein] <=> 2 H2O + Sulfur-carrier protein + 2-[(2R,5Z)-2-Carboxy-4-methylthiazol-5(2H)-ylidene]ethyl phosphate | system | 2.8.1.10 | g1775 | -
ATP:[sulfur-carrier protein] adenylyltransferase | ATP + Sulfur-carrier protein <=> Diphosphate + Adenylyl-[sulfur-carrier protein] | system | 2.7.7.73, 2.7.7.80 | g3167 or g2547 | -
[enzyme]-S-sulfanyl-L-cysteine:adenylyl-[sulfur-carrier protein] sulfurtransferase | Reduced acceptor + [Enzyme]-S-sulfanylcysteine + Adenylyl-[sulfur-carrier protein] <=> AMP + Acceptor + [Enzyme]-cysteine + Thiocarboxy-[sulfur-carrier protein] | system | 2.8.1.4, 2.8.1.11 | g3167 | -
L-cysteine:[enzyme]-cysteine sulfurtransferase | L-Cysteine + [Enzyme]-cysteine <=> L-Alanine + [Enzyme]-S-sulfanylcysteine | system | 2.8.1.7 | g2613 | -
glycine:oxygen oxidoreductase | Oxygen + Glycine <=> Hydrogen peroxide + Iminoglycine | system | 1.4.3.19 | g1293 | -

Genes: g0438, g0629, g2917, g2152, g0344, g1907, g1795, g2916, g2153, g1736, g3167, g2547, g2613, g1293, g1775, g1134

Subsystem: Thiamine metabolism